beta-Alanine metabolism in Lactiplantibacillus plantarum
Subsystem of Lactobacillus plantarum strain Nizo2802 (Tjmoutinho/Lactobacillus), a genome-scale metabolic model of Lactiplantibacillus plantarum. It holds 4 reactions and 4 genes.
The model file names no subsystems; reactions are grouped by the subsystem or pathway that their identifiers have in BiGG, VMH, KEGG or MetaCyc, so a group may be only a fragment of its pathway.

- H2O + N-Acetyl-beta-alanine <-> Acetate + beta-Alanine in the cytosol. N-Acetyl-beta-alanine amidohydrolase (EC 3.5.1.21), encoded by 1590_._214_._peg_._1501.
- NADH + 2 H+ + beta-Alanine <-> H2O + NAD + 3-Aminopropanal in the cytosol. 3-aminopropanal:NAD+ oxidoreductase (EC 1.2.1.-, 1.2.1.19, 1.2.1.3), encoded by 1590_._214_._peg_._1863.
- beta-Alanyl-CoA <-> NH3 + Acrylyl-CoA in the cytosol. beta-alanyl-CoA ammonia-lyase (acryloyl-CoA-forming) (EC 4.3.1.6), encoded by 1590_._214_._peg_._2175.
- L-Aspartate + H+ -> CO2 + beta-Alanine in the cytosol. L-aspartate 1-carboxy-lyase (beta-alanine-forming) (EC 4.1.1.11, 4.1.1.15), encoded by 1590_._214_._peg_._564.

Genes: 1590_._214_._peg_._1501, 1590_._214_._peg_._2175, 1590_._214_._peg_._564, 1590_._214_._peg_._1863